EMBL GEMs Bacteroides coprophilus DSM 18228 JCM 13818: Membrane Lipid Metabolism
Organism: Bacteroides coprophilus DSM 18228 JCM 13818
12 reactions and 7 genes.
The model file names no subsystems; reactions are grouped by the subsystem or pathway that their identifiers have in BiGG, VMH, KEGG or MetaCyc, so a group may be only a fragment of its pathway.

1. Acetyl-CoA carboxylase (ACCOAC), EC 6.4.1.2
   Acetyl-CoA + ATP + Bicarbonate → ADP + H+ + Malonyl-CoA + Phosphate  (cytosol)
   Genes: I6J50_RS01805 and I6J50_RS10185

2. Malonyl-CoA-ACP transacylase (MCOATA), EC 2.3.1.86
   Acyl carrier protein + Malonyl-CoA ⇌ Coenzyme A + Malonyl-[acyl-carrier protein]  (cytosol)
   Genes: fabD or (I6J50_RS15235 and fabD)

3. Beta-ketoacyl-ACP synthase (KAS14), EC 2.3.1.86
   Acetyl-ACP + H+ + Malonyl-[acyl-carrier protein] → Acyl carrier protein + Acetoacetyl-ACP + CO2  (cytosol)
   Genes: fabF or WP_008144006.1

4. Acetyl-CoA ACP transacylase (ACOATA), EC 2.3.1.86
   Acyl carrier protein + Acetyl-CoA ⇌ Acetyl-ACP + Coenzyme A  (cytosol)
   Genes: fabF or WP_008144006.1

5. Beta-ketoacyl-ACP synthase (2) (KAS15), EC 2.3.1.180
   Acetyl-CoA + H+ + Malonyl-[acyl-carrier protein] → Acetoacetyl-ACP + CO2 + Coenzyme A  (cytosol)
   Genes: fabF or WP_008144006.1

6. Malonyl-ACP decarboxylase (MACPD), EC 4.1.1.87
   H+ + Malonyl-[acyl-carrier protein] → Acetyl-ACP + CO2  (cytosol)
   Genes: fabF or WP_008144006.1

7. Acyl-CoA dehydrogenase (butanoyl-CoA) (ACOAD1f), EC 1.3.99.3
   Butanoyl-CoA + Flavin adenine dinucleotide oxidized ⇌ Crotonoyl-CoA + Flavin adenine dinucleotide reduced  (cytosol)
   Genes: I6J50_RS11910

8. Acyl-CoA dehydrogenase (hexanoyl-CoA) (ACOAD2f), EC 1.3.99.3
   Flavin adenine dinucleotide oxidized + Hexanoyl-CoA (n-C6:0CoA) ⇌ Flavin adenine dinucleotide reduced + Trans-Hex-2-enoyl-CoA  (cytosol)
   Genes: I6J50_RS11910

9. Acyl-CoA dehydrogenase (decanoyl-CoA) (ACOAD4f), EC 1.3.99.3
   Decanoyl-CoA (n-C10:0CoA) + Flavin adenine dinucleotide oxidized ⇌ Trans-Dec-2-enoyl-CoA + Flavin adenine dinucleotide reduced  (cytosol)
   Genes: I6J50_RS11910

10. Acyl-CoA dehydrogenase (tetradecanoyl-CoA) (ACOAD6f), EC 1.3.99.3
   Flavin adenine dinucleotide oxidized + Tetradecanoyl-CoA (n-C14:0CoA) ⇌ Flavin adenine dinucleotide reduced + Trans-Tetradec-2-enoyl-CoA  (cytosol)
   Genes: I6J50_RS11910

11. Acyl-CoA dehydrogenase (hexadecanoyl-CoA) (ACOAD7f), EC 1.3.99.3
   Flavin adenine dinucleotide oxidized + Palmitoyl-CoA (n-C16:0CoA) ⇌ Flavin adenine dinucleotide reduced + Trans-Hexadec-2-enoyl-CoA  (cytosol)
   Genes: I6J50_RS11910

12. Acyl-CoA dehydrogenase (octadecanoyl-CoA) (ACOAD8f)
   Flavin adenine dinucleotide oxidized + Stearoyl-CoA (n-C18:0CoA) ⇌ Flavin adenine dinucleotide reduced + Trans-Octadec-2-enoyl-CoA  (cytosol)
   Genes: I6J50_RS11910

Genes: I6J50_RS01805, I6J50_RS10185, I6J50_RS11910, fabF, WP_008144006.1, fabD, I6J50_RS15235